Bifidobacterium_18 (cgj-tang/MAMBO_MCMC_run): Lipopolysaccharide biosynthesis
Organism: an organism or community that the file does not name
16 reactions.
The model file names no subsystems; reactions are grouped by the subsystem or pathway that their identifiers have in BiGG, VMH, KEGG or MetaCyc, so a group may be only a fragment of its pathway.

1. CTP:3-deoxy-D-manno-octulosonate cytidylyltransferase (rxn02405_c0), EC 2.7.7.38
   CTP + KDO → PPi + CMP-KDO  (cytosol_0)
   Genes: unknown gene

2. 3-deoxy-D-manno-octulosonic acid transferase (rxn03439_c0), EC 2.4.99.13
   CMP-KDO + KDO-lipid IV(A) → CMP + kdo2-lipid iva  (cytosol_0)
   Genes: unknown gene

3. Endotoxin Synthesis (lauroyl transferase) (rxn06865_c0), EC 2.3.1.-, 2.3.1.241
   kdo2-lipid iva + Dodecanoyl-ACP → Lauroyl-KDO2-lipid IV(A) + ACP  (cytosol_0)
   Genes: unknown gene

4. Endotoxin Synthesis (myristoyl transferase) (rxn06848_c0), EC 2.3.1.-
   Lauroyl-KDO2-lipid IV(A) + Myristoyl-ACP → kdo2-lipid a + ACP  (cytosol_0)
   Genes: unknown gene

5. 3-deoxy-D-manno-octulosonic acid transferase (rxn03182_c0), EC 2.4.99.12
   CMP-KDO + Lipid IV(A) → CMP + KDO-lipid IV(A)  (cytosol_0)
   Genes: unknown gene

6. sedoheptulose 7-phosphate isomerase (rxn03917_c0), EC 5.3.1.28
   Sedoheptulose7-phosphate → D-Glycero-D-manno-heptose7-phosphate  (cytosol_0)
   Genes: unknown gene

7. D-glycero-D-manno-heptose 7-phosphate kinase (rxn03918_c0), EC 2.7.1.167
   ATP + D-Glycero-D-manno-heptose7-phosphate → ADP + D-Glycero-D-manno-heptose1-7-bisphosphate  (cytosol_0)
   Genes: unknown gene

8. D-glycero-D-manno-heptose 1,7-bisphosphate phosphatase (rxn03919_c0), EC 3.1.3.82
   H2O + D-Glycero-D-manno-heptose1-7-bisphosphate → Phosphate + H+ + D-Glycero-D-manno-heptose1-phosphate  (cytosol_0)
   Genes: unknown gene

9. D-glycero-D-manno-hepose 1-phosphate adenyltransferase (rxn03916_c0), EC 2.7.7.70
   ATP + D-Glycero-D-manno-heptose1-phosphate → PPi + ADP-D-glycero-D-manno-heptose  (cytosol_0)
   Genes: unknown gene

10. ADP-D-glycero-D-manno-heptose 6-epimerase (rxn03511_c0), EC 5.1.3.20
   ADP-D-glycero-D-manno-heptose → ADP-L-glycero-D-manno-heptose  (cytosol_0)
   Genes: unknown gene

11. 3 Hydroxytetradecanoly acyl carrier protein UDP N acetyl (rxn06729_c0), EC 2.3.1.129
   UDP-N-acetylglucosamine + HMA → UDP-3-O-(beta-hydroxymyristoyl)-N-acetylglucosamine + ACP  (cytosol_0)
   Genes: unknown gene

12. UDP-3-O-acetylglucosamine deacetylase (rxn03146_c0), EC 3.5.1.108
   H2O + UDP-3-O-(beta-hydroxymyristoyl)-N-acetylglucosamine → Acetate + UDP-3-O-(beta-hydroxymyristoyl)-D-glucosamine  (cytosol_0)
   Genes: unknown gene

13. UDP-3-O-(3-hydroxymyristoyl)glucosamine acyltransferase (rxn06723_c0), EC 2.3.1.191
   UDP-3-O-(beta-hydroxymyristoyl)-D-glucosamine + HMA → H+ + UDP-2,3-bis(3-hydroxytetradecanoyl)glucosamine + ACP  (cytosol_0)
   Genes: unknown gene

14. UDP-2,3-bis(3-hydroxytetradecanoyl)-beta-D-glucosamine:2,3-bis-(3- (rxn03159_c0), EC 2.4.1.182
   UDP-2,3-bis(3-hydroxytetradecanoyl)glucosamine + Lipid X → UDP + Lipid A disaccharide  (cytosol_0)
   Genes: unknown gene

15. ATP:2,3,2',3'-tetrakis(3-hydroxytetradecanoyl)-D-glucosaminyl-beta- (rxn03181_c0), EC 2.7.1.130
   ATP + Lipid A disaccharide → ADP + Lipid IV(A)  (cytosol_0)
   Genes: unknown gene

16. UDP-2,3-bis(3-hydroxytetradecanoyl)glucosamine diphosphatase (rxn03130_c0), EC 3.6.1.54
   H2O + UDP-2,3-bis(3-hydroxytetradecanoyl)glucosamine → UMP + Lipid X  (cytosol_0)
   Genes: unknown gene